Thermotoga maritima MSB8 (gregmedlock/community_modeling): genome-scale metabolic model of Thermotoga maritima MSB8
File iLJ478.xml in the GitHub repository gregmedlock/community_modeling.
This is a metabolism model of Thermotoga maritima MSB8 in SBML format.
Redistribution and use of any part of this model from BiGG Models knowledgebase, with or without modification, are permitted provided that the following conditions are met: Redistributions of this SBML file must retain the above copyright notice, this list of conditions and the following disclaimer. Redistributions in a different form must reproduce the above copyright notice, this list of conditions and the following disclaimer in the documentation and/or other materials provided with the distribution. This model is distributed in the hope that it will be useful, but WITHOUT ANY WARRANTY; without even the implied warranty of MERCHANTABILITY or FITNESS FOR A PARTICULAR PURPOSE.
Redistributions of this SBML file must retain the above copyright notice, this list of conditions and the following disclaimer.
Redistributions in a different form must reproduce the above copyright notice, this list of conditions and the following disclaimer in the documentation and/or other materials provided with the distribution.
For specific licensing terms about this particular model and regulations of commercial use, see this model in BiGG Models knowledgebase.

The model has 652 reactions, 570 metabolites and 482 genes. Metabolites by compartment: cytosol 495, extracellular space 75.

Subsystems (reactions, genes):
- Exchange and demand reactions: 84, 0
- Transport: 64, 97
- Purine Metabolism: 33, 14
- Pyrimidine Metabolism: 31, 14
- tRNA Metabolism: 22, 24
- Fatty Acid Synthesis: 20, 8
- Folate Metabolism: 20, 14
- Valine, Leucine, and Isoleucine Metabolism: 15, 13
- Carbohydrate Metabolism: 15, 10
- Methionine Metabolism: 14, 11
- Purine Biosynthesis: 13, 14
- Phenylalanine Tyrosine Tryptophan Biosynthesis: 13, 12
- Glycolysis/Gluconeogenesis: 13, 13
- Reactions with no subsystem: 12, 6
- Peptidoglycan Biosynthesis: 12, 10
- NAD Metabolism: 12, 12
- Energy Metabolism: 12, 29
- Terpenoid biosynthesis: 11, 9
- Alternate Carbon Metabolism: 10, 13
- Others: 10, 8
- Pyruvate Met: 9, 13
- Riboflavin Metabolism: 9, 5
- Histidine Biosynthesis: 9, 10
- Arginine Biosynthesis: 8, 7
- Citric Acid Cycle: 8, 13
- Threonine Metabolism: 8, 8
- Pyrimidine Biosynthesis: 8, 9
- Pantothenate and CoA Metabolism: 8, 7
- Pentose Phosphate Pathway: 8, 9
- Aminosugar Metabolism: 7, 6
- Lipid Biosynthesis: 7, 4
- Chorismate Biosynthesis: 7, 6
- Proline Biosynthesis: 7, 7
- Galactose metabolism: 7, 7
- Mannan Metabolism: 7, 4
- Xylan Metabolism: 7, 7
- Cysteine Metabolism: 6, 6
- Lysine Biosynthesis: 6, 6
- Thiamine Biosynthesis: 6, 3
- Cellulose Metabolism: 5, 5
- Glucuronate Metabolism: 5, 5
- Glycine and Serine Metabolism: 5, 5
- Glucan Metabolism: 5, 6
- Alanine and Aspartate Metabolism: 4, 3
- Inositol Metabolism: 4, 3
- Rhamnose Metabolism: 4, 3
- Starch Metabolism: 3, 2
- Glutamate Metabolism: 3, 6
- Spermidine Biosynthesis: 3, 2
- Arabinose Metabolism: 2, 2
- Biotin Biosynthesis: 2, 2
- Butanoate Metabolism: 2, 3
- Entner-Doudoroff pathway: 2, 4
- Ribose Metabolism: 2, 1
- Raffinose Metabolism: 2, 2
- Glycogene synthesis: 2, 3
- Glycerophospholipid Metabolism: 2, 1
- Laminarine Metabolism: 2, 3
- Maltose Metabolism: 2, 2
- Mannitol Metabolism: 2, 1
- Glycolipid Synthesis: 2, 0
- Pantothenate and CoA Biosynthesis: 1, 1
- Glutamate and glutamin metabolism: 1, 0
- Glycogen Metabolism: 1, 1
- Serine Metabolism: 1, 1
- Pentose and Glucuronate Interconversions: 1, 1
- Vitamin B6 Metabolism: 1, 2
- Sucrose Metabolism: 1, 3
- Trehalose Metabolism: 1, 0
- Fructose Metabolism: 1, 1

Biomass reaction Biomass Thermotoga - values taken from iJR904: 0.05 5-Methyltetrahydrofolate + 0.003495 Thermotoga maritima glycolipid 1 + 0.003495 Thermotoga maritima glycolipid 2 + 5e-05 Acetyl-CoA + 0.488 L-Alanine + 0.001 AMP + 0.281 L-Arginine + 0.458 L-Aspartate + 45.7318 ATP + 6e-06 Coenzyme A + 0.126 CTP + 0.087 L-Cysteine + 0.0247 DATP + 0.0254 DCTP + 0.0254 DGTP + 0.001398 13,14-Dimethyloctacosanedioic acid ACP (C30:0 ACP) + 0.001398 15,16-Dimethyltriacontanedioic acid ACP (C32:0 ACP) + 0.0247 DTTP + 1e-05 Flavin adenine dinucleotide oxidized + 0.25 L-Glutamine + 0.25 L-Glutamate + 0.582 Glycine + 0.154 Glycogen + 0.203 GTP + 45.5608 H2O + 0.09 L-Histidine + 0.276 L-Isoleucine + 0.428 L-Leucine + 0.326 L-Lysine + 0.146 L-Methionine + 0.00215 Nicotinamide adenine dinucleotide + 5e-05 Nicotinamide adenine dinucleotide - reduced + 0.00013 Nicotinamide adenine dinucleotide phosphate + 0.0004 Nicotinamide adenine dinucleotide phosphate - reduced + 0.001398 1,2-dihexadecanoyl-sn-glycerol 3-phosphate + 0.0276 Peptidoglycan subunit of Thermotoga maritima + 0.001398 Phosphatidylglycerophosphate (dihexadecanoyl, n-C16:0) + 0.176 L-Phenylalanine + 0.21 L-Proline + 0.035 Putrescine + 0.205 L-Serine + 0.007 Spermidine + 3e-06 Succinyl-CoA + 0.241 L-Threonine + 0.054 L-Tryptophan + 0.131 L-Tyrosine + 0.001398 Undecaprenyl diphosphate + 0.136 UTP + 0.402 L-Valine => 45.5608 ADP + 45.5603 H+ + 45.5628 Phosphate + 0.7302 Diphosphate